One subsystem of bin77.mdl (vicru93/Community-scale-metabolic-modelling-in-AD), a genome-scale metabolic model of an organism or community that the file does not name: 12 reactions and 16 genes.
The model file names no subsystems; reactions are grouped by the subsystem or pathway that their identifiers have in BiGG, VMH, KEGG or MetaCyc, so a group may be only a fragment of its pathway.

- 3-Isopropylmalate <=> H2O + 2-Isopropylmaleate in the cytosol. 3-Isopropylmalate hydro-lyase (EC 4.2.1.33), encoded by bin77.fa_assembly.RAST.CDS.1193_mRNA and bin77.fa_assembly.RAST.CDS.680 and bin77.fa_assembly.RAST.CDS.1194_mRNA and bin77.fa_assembly.RAST.CDS.1193 and bin77.fa_assembly.RAST.CDS.1278 and bin77.fa_assembly.RAST.CDS.1278_mRNA and bin77.fa_assembly.RAST.CDS.1194 and bin77.fa_assembly.RAST.CDS.680_mRNA. Rhea 10678; KEGG R04001; MetaNetX MNXR141683, MNXR100827.
- 2-Isopropylmalate <=> H2O + 2-Isopropylmaleate in the cytosol. 2-Isopropylmalate hydro-lyase (EC 4.2.1.33), encoded by (bin77.fa_assembly.RAST.CDS.1193_mRNA and bin77.fa_assembly.RAST.CDS.680_mRNA and bin77.fa_assembly.RAST.CDS.1193 and bin77.fa_assembly.RAST.CDS.680) or (bin77.fa_assembly.RAST.CDS.1278 and bin77.fa_assembly.RAST.CDS.1278_mRNA and bin77.fa_assembly.RAST.CDS.1194_mRNA and bin77.fa_assembly.RAST.CDS.1194). Rhea 16296; KEGG R03968; MetaNetX MNXR100826, MNXR132709.
- NAD + 3-Isopropylmalate <=> NADH + H+ + 2-isopropyl-3-oxosuccinate in the cytosol. 3-Isopropylmalate:NAD+ oxidoreductase (EC 1.1.1.85), encoded by bin77.fa_assembly.RAST.CDS.679 and bin77.fa_assembly.RAST.CDS.679_mRNA. Rhea 10895; KEGG R04426; MetaNetX MNXR100878, MNXR142034.
- H+ + 2-isopropyl-3-oxosuccinate => CO2 + 4MOP in the cytosol. 2-Oxo-4-methyl-3-carboxypentanoate decarboxylation, no gene assigned. Rhea 25081, 25079; KEGG R01652; MetaNetX MNXR102180.
- NADH + CO2 + 2-Oxobutyrate <=> NAD + D-erythro-3-Methylmalate in the cytosol. (2R,3S)-3-methylmalate:NAD+ oxidoreductase (EC 1.1.1.85), encoded by bin77.fa_assembly.RAST.CDS.679 and bin77.fa_assembly.RAST.CDS.679_mRNA. Rhea 32718; KEGG R00994; MetaNetX MNXR106779.
- Pyruvate + H+ + 2-Oxobutyrate => CO2 + 2-Aceto-2-hydroxybutanoate in the cytosol. pyruvate:2-oxobutanoate acetaldehydetransferase (decarboxylating) (EC 2.2.1.6), encoded by bin77.fa_assembly.RAST.CDS.1426 and bin77.fa_assembly.RAST.CDS.1426_mRNA. Rhea 27655, 27657; KEGG R08648; MetaNetX MNXR135723, MNXR95260.
- 2-Aceto-2-hydroxybutanoate => (R)-3-Hydroxy-3-methyl-2-oxopentanoate in the cytosol. (S)-2-Aceto-2-hydroxybutanoate:NADP+ oxidoreductase (isomerizing) (EC 1.1.1.86, 5.4.99.3), no gene assigned. Rhea 25407; KEGG R05069; MetaNetX MNXR100903, MNXR134507.
- NADPH + H+ + (R)-3-Hydroxy-3-methyl-2-oxopentanoate => NADP + 2,3-Dihydroxy-3-methylvalerate in the cytosol. (R)-2,3-Dihydroxy-3-methylpentanoate:NADP+ oxidoreductase (isomerizing) (EC 1.1.1.86), no gene assigned. KEGG R05068; MetaNetX MNXR134506, MNXR100905.
- 2,3-Dihydroxy-3-methylvalerate => H2O + 3MOP in the cytosol. (R)-2,3-Dihydroxy-3-methylpentanoate hydro-lyase (EC 4.2.1.9), encoded by bin77.fa_assembly.RAST.CDS.912_mRNA and bin77.fa_assembly.RAST.CDS.912. Rhea 27695, 27697; KEGG R05070; MetaNetX MNXR134508, MNXR97359.
- 2 Pyruvate + H+ => CO2 + (2S)-2-hydroxy-2-methyl-3-oxobutanoate in the cytosol. pyruvate:pyruvate acetaldehydetransferase (decarboxylating) (EC 2.2.1.6, 4.1.3.18), encoded by bin77.fa_assembly.RAST.CDS.1426 and bin77.fa_assembly.RAST.CDS.1426_mRNA. Rhea 25252; KEGG R00226; MetaNetX MNXR95271.
- (2R)-2,3-dihydroxy-3-methylbutanoate => H2O + 3-Methyl-2-oxobutanoate in the cytosol. (R)-2,3-Dihydroxy-3-methylbutanoate hydro-lyase (EC 4.2.1.9), encoded by bin77.fa_assembly.RAST.CDS.912_mRNA and bin77.fa_assembly.RAST.CDS.912. Rhea 24812; KEGG R04441; MetaNetX MNXR97358.
- H2O + Acetyl-CoA + 3-Methyl-2-oxobutanoate => CoA + H+ + 2-Isopropylmalate in the cytosol. acetyl-CoA:3-methyl-2-oxobutanoate C-acetyltransferase (thioester-hydrolysing, carboxymethyl-forming) (EC 4.1.3.12, 2.3.3.13), encoded by bin77.fa_assembly.RAST.CDS.1721_mRNA and bin77.fa_assembly.RAST.CDS.1721. Rhea 21525, 21527; KEGG R01213; MetaNetX MNXR100879, MNXR132738.

Subsystem: Valine, leucine and isoleucine biosynthesis